# Cardiolipin Biosynthesis CL(a-13:0/18:2(9Z,11Z)/i-21:0/24:0) (SMP0588216)

Organism: Rattus norvegicus
Category: Metabolite Pathway / Metabolic
Propagated by homology from SMP0353126

## Summary
Cardiolipin (CL) is an important component of the inner mitochondrial membrane where it constitutes about 20% of the total lipid composition. It is essential for the optimal function of numerous enzymes that are involved in mitochondrial energy metabolism (Wikipedia). Cardiolipin biosynthesis occurs mainly in the mitochondria, but there also exists an alternative synthesis route for CDP-diacylglycerol that takes place in the endoplasmic reticulum. This second route may supplement this pathway. All membrane-localized enzymes are coloured dark green in the image. First, dihydroxyacetone phosphate (or glycerone phosphate) from glycolysis is used by the cytosolic enzyme glycerol-3-phosphate dehydrogenase [NAD(+)] to synthesize sn-glycerol 3-phosphate. Second, the mitochondrial outer membrane enzyme glycerol-3-phosphate acyltransferase esterifies an acyl-group to the sn-1 position of sn-glycerol 3-phosphate to form 1-acyl-sn-glycerol 3-phosphate (lysophosphatidic acid or LPA). Third, the enzyme 1-acyl-sn-glycerol-3-phosphate acyltransferase converts LPA into phosphatidic acid (PA or 1,2-diacyl-sn-glycerol 3-phosphate) by esterifying an acyl-group to the sn-2 position of the glycerol backbone. PA is then transferred to the inner mitochondrial membrane to continue cardiolipin synthesis. Fourth, magnesium-dependent phosphatidate cytidylyltransferase catalyzes the conversion of PA into CDP-diacylglycerol. Fifth, CDP-diacylglycerol--glycerol-3-phosphate 3-phosphatidyltransferase synthesizes phosphatidylglycerophosphate (PGP). Sixth, phosphatidylglycerophosphatase and protein-tyrosine phosphatase dephosphorylates PGP to form phosphatidylglycerol (PG). Last, cardiolipin synthase catalyzes the synthesis of cardiolipin by transferring a phosphatidyl group from a second CDP-diacylglycerol to PG. It requires a divalent metal cation cofactor.

## Reactions among these elements
1. Dihydroxyacetone phosphate + NADH => Glycerol 3-phosphate + NAD; enzyme: Glycerol-3-phosphate dehydrogenase [NAD(+)], cytoplasmic
2. Anteisotridecanoyl-CoA + Glycerol 3-phosphate => Coenzyme A + LysoPA(a-13:0/0:0); enzyme: Glycerol-3-phosphate acyltransferase
3. LysoPA(a-13:0/0:0) + (9Z,11Z)-Octadecadienoyl-CoA => PA(a-13:0/18:2(9Z,11Z)) + Coenzyme A; enzyme: 1-Acyl-sn-glycerol-3-phosphate acyltransferase epsilon
4. Cytidine triphosphate + PA(a-13:0/18:2(9Z,11Z)) => Pyrophosphate + CDP-DG(a-13:0/18:2(9Z,11Z)); enzyme: Phosphatidate cytidylyltransferase 2
5. CDP-DG(a-13:0/18:2(9Z,11Z)) + Glycerol 3-phosphate => PGP(a-13:0/18:2(9Z,11Z)) + Cytidine monophosphate; enzyme: CDP-diacylglycerol--glycerol-3-phosphate 3-phosphatidyltransferase, mitochondrial

## Proteins
Glycerol-3-phosphate dehydrogenase [NAD(+)], cytoplasmic (Gpd1, Q5I0F4); Phosphatidate cytidylyltransferase 2 (Cds2, Q91XU8); Phosphatidylglycerophosphatase and protein-tyrosine phosphatase 1 (Ptpmt1, P0C089); Glycerol-3-phosphate acyltransferase; 1-Acyl-sn-glycerol-3-phosphate acyltransferase epsilon; CDP-diacylglycerol--glycerol-3-phosphate 3-phosphatidyltransferase, mitochondrial; Cardiolipin synthase

## Genes in the diagram
Gpd1l, Gpat2, Agpat3, Pgs1, Crls1

## Metabolites
(9Z,11Z)-Octadecadienoyl-CoA; Anteisotridecanoyl-CoA; CDP-DG(a-13:0/18:2(9Z,11Z)); Coenzyme A; Cytidine monophosphate; Cytidine triphosphate; Dihydroxyacetone phosphate; Glycerol 3-phosphate; Hydrogen Ion; LysoPA(a-13:0/0:0); NAD; NADH; PA(a-13:0/18:2(9Z,11Z)); PG(16:0/16:0); PGP(a-13:0/18:2(9Z,11Z)); Phosphate; Pyrophosphate; Water

## References
PMID 15057822, PMID 22673903, PMID 15489334, PMID 15632090